One subsystem of Path2Models BMID000000141955, a genome-scale metabolic model of Helicobacter hepaticus (strain ATCC 51449 / 3B1): 5 reactions and 5 genes.
The model assigns no subsystems; reactions are grouped by the KEGG pathway of their KEGG reaction, so a group may be only a fragment of its pathway. Arrows are two-way because the pipeline did not curate directions.

reaction | equation | compartment | EC | gene rule | PMID
R07765 | H(+) + NADH(2-) + (2E)-Octadecenoyl-[acp] ⇌ Octadecanoyl-[acyl-carrier protein] + NAD(+) | intracellular | 1.3.1.93 | HH1313 | -
R07764 | H2O + (2E)-Octadecenoyl-[acp] ⇌ 3-Hydroxyoctadecanoyl-[acp] | intracellular | 4.2.1.134 | HH1181 | -
R07763 | H(+) + 3-Oxostearoyl-[acp] + NADPH ⇌ 3-Hydroxyoctadecanoyl-[acp] + NADP(+) | intracellular | 1.1.1.100 | HH0092 or HH0732 | -
R07759 | H(+) + 3-oxooctadecanoyl-CoA(4-) + NADPH ⇌ 3-hydroxyoctadecanoyl-CoA(4-) + NADP(+) | intracellular | 1.1.1.-, 1.1.1.211, 1.1.1.330 | HH0092 or HH0732 | -
R07762 | CO(2) + 3-Oxostearoyl-[acp] + holo-[acyl-carrier protein] ⇌ carboxyacetyl-[acyl-carrier protein] + palmitoyl-[acyl-carrier protein] | intracellular | 2.3.1.179, 2.3.1.199, 2.3.1.41 | HH0727 | -

Subsystem: Biosynthesis of unsaturated fatty acids